Mada85 (Talon-Jost/SynCom): NADH to fumarate electron transfer
Organism: an organism or community that the file does not name
6 reactions and 2 genes.

1. fumarate reductase, EC 1.3.5.1
   Fumarate + Menaquinol 8 => Succinate + Menaquinone 8  (cytosol)
   Genes: gnl_DSMZ_unitig_0_quiver_consensus_2627050_2626478 and gnl_DSMZ_unitig_0_quiver_consensus_2628999_2627053

2. fumarate reductase complex (i.e. FRD, involved in anaerobic respiration, repressed in aerobic respiration), EC 1.3.5.1
   Succinate + Ubiquinone-8 => Fumarate + Ubiquinol-8  (cytosol)
   Genes: gnl_DSMZ_unitig_0_quiver_consensus_2628999_2627053

3. fumarate reductase, EC 1.3.5.1
   Fumarate + 2-Demethylmenaquinol 8 => Succinate + 2-Demethylmenaquinone 8  (cytosol)
   Genes: gnl_DSMZ_unitig_0_quiver_consensus_2627050_2626478 and gnl_DSMZ_unitig_0_quiver_consensus_2628999_2627053

4. Succinic dehydrogenase, EC 1.3.5.1
   Succinate + Ubiquinone-6 => Fumarate + Ubiquinol-6  (cytosol)
   Genes: gnl_DSMZ_unitig_0_quiver_consensus_2628999_2627053

5. succinate dehydrogenase (menaquinol 7:0 proton), EC 1.3.5.1
   Fumarate [cytosol] + mql7 [extracellular space] <=> Succinate [cytosol] + Menaquinone 7 [extracellular space]
   Genes: gnl_DSMZ_unitig_0_quiver_consensus_2627050_2626478 and gnl_DSMZ_unitig_0_quiver_consensus_2628999_2627053

6. succinate dehydrogenase (methylmenaquinol 7: 0proton), EC 1.3.5.1
   Fumarate [cytosol] + methymenaquinol 7 [extracellular space] => Succinate [cytosol] + methylmenaquinone 7 [extracellular space]
   Genes: gnl_DSMZ_unitig_0_quiver_consensus_2627050_2626478 and gnl_DSMZ_unitig_0_quiver_consensus_2628999_2627053

Genes: gnl_DSMZ_unitig_0_quiver_consensus_2627050_2626478, gnl_DSMZ_unitig_0_quiver_consensus_2628999_2627053